One subsystem of iECSP_1301 (pascalaldo/bigg_models_data), a genome-scale metabolic model of an organism or community that the file does not name: 22 reactions and 32 genes.
The model file names no subsystems; reactions are grouped by the subsystem or pathway that their identifiers have in BiGG, VMH, KEGG or MetaCyc, so a group may be only a fragment of its pathway.

1. enolase, EC 4.2.1.11
   D-Glycerate 2-phosphate <=> H2O + Phosphoenolpyruvate  (cytosol)
   Genes: ECSP_3731

2. pyruvate kinase, EC 2.7.1.40
   ADP + H+ + Phosphoenolpyruvate => ATP + Pyruvate  (cytosol)
   Genes: ECSP_2428 or ECSP_2243

3. pyruvate dehydrogenase, EC 1.2.1, 1.2.1.51, 1.2.4.1
   Coenzyme A + Nicotinamide adenine dinucleotide + Pyruvate => Acetyl-CoA + CO2 + Nicotinamide adenine dinucleotide - reduced  (cytosol)
   Genes: ECSP_0115 and ECSP_0116 and ECSP_0117

4. phosphoenolpyruvate synthase, EC 2.7.9.2
   ATP + H2O + Pyruvate => AMP + 2 H+ + Phosphoenolpyruvate + Phosphate  (cytosol)
   Genes: ECSP_2269

5. Glucose-1-phosphatase, EC 3.1.3.10
   D-Glucose 1-phosphate + H2O => D-Glucose + Phosphate  (periplasm)
   Genes: ECSP_1172

6. phosphoglycerate mutase, EC 5.4.2.1, 5.4.2.11, 5.4.2.12
   D-Glycerate 2-phosphate <=> 3-Phospho-D-glycerate  (cytosol)
   Genes: ECSP_4609 or ECSP_5478 or ECSP_0807

7. phosphoglycerate kinase, EC 2.7.2.3
   3-Phospho-D-glycerate + ATP <=> 3-Phospho-D-glyceroyl phosphate + ADP  (cytosol)
   Genes: ECSP_3892

8. glyceraldehyde-3-phosphate dehydrogenase, EC 1.2.1.12, 1.2.1.59
   Glyceraldehyde 3-phosphate + Nicotinamide adenine dinucleotide + Phosphate <=> 3-Phospho-D-glyceroyl phosphate + H+ + Nicotinamide adenine dinucleotide - reduced  (cytosol)
   Genes: ECSP_2351

9. fructose 6-phosphate aldolase, EC 4.1.2
   D-Fructose 6-phosphate <=> Dihydroxyacetone + Glyceraldehyde 3-phosphate  (cytosol)
   Genes: ECSP_0923 or ECSP_5016

10. fructose-bisphosphate aldolase, EC 4.1.2.13
   D-Fructose 1,6-bisphosphate <=> Dihydroxyacetone phosphate + Glyceraldehyde 3-phosphate  (cytosol)
   Genes: ECSP_2892 or ECSP_2345 or ECSP_3891

11. triose-phosphate isomerase, EC 5.3.1.1
   Dihydroxyacetone phosphate <=> Glyceraldehyde 3-phosphate  (cytosol)
   Genes: ECSP_4982

12. fructose-bisphosphatase, EC 3.1.3.11
   D-Fructose 1,6-bisphosphate + H2O => D-Fructose 6-phosphate + Phosphate  (cytosol)
   Genes: ECSP_4988 or ECSP_5332 or ECSP_3901

13. phosphofructokinase, EC 2.7.1.11
   ATP + D-Fructose 6-phosphate => ADP + D-Fructose 1,6-bisphosphate + H+  (cytosol)
   Genes: ECSP_4978 or ECSP_2291

14. glucose-6-phosphate isomerase, EC 5.3.1.9
   D-Glucose 6-phosphate <=> D-Fructose 6-phosphate  (cytosol)
   Genes: ECSP_5101

15. glucose-6-phosphate phosphatase, EC 3.1.3.58, 3.1.3.9
   D-Glucose 6-phosphate + H2O => D-Glucose + Phosphate  (cytosol)
   Genes: ECSP_0920

16. hexokinase (D-glucose:ATP), EC 2.7.1.1, 2.7.1.2
   ATP + D-Glucose => ADP + D-Glucose 6-phosphate + H+  (cytosol)
   Genes: ECSP_3338

17. 1,4-alpha-glucan branching enzyme (glycogen -> bglycogen), EC 2.4.1.18
   Glycogen => branching glycogen  (cytosol)
   Genes: ECSP_4386

18. glycogen phosphorylase, EC 2.4.1.1
   branching glycogen + Phosphate => D-Glucose 1-phosphate  (cytosol)
   Genes: ECSP_4367

19. glucose-1-phosphate adenylyltransferase, EC 2.7.7.27
   ATP + D-Glucose 1-phosphate + H+ => ADPglucose + Diphosphate  (cytosol)
   Genes: ECSP_4384

20. glycogen synthase (ADPGlc), EC 2.4.1.21
   ADPglucose => ADP + Glycogen + H+  (cytosol)
   Genes: ECSP_4383

21. glycogen phosphorylase
   Glycogen + Phosphate => D-Glucose 1-phosphate  (cytosol)
   Genes: ECSP_4367

22. glycogen debranching enzyme (bglycogen -> glycogen), EC 2.4.1.18
   branching glycogen => Glycogen  (cytosol)
   Genes: ECSP_4385

Subsystem: Glycolysis / Gluconeogenesis